A KEGG organism pathway
Organism: Treponema pallidum subsp. pertenue Gauthier (Prokaryotes > Bacteria > Spirochaetota > Treponema)
Genes are placed on KEGG's reference pathway by orthology. The organism may not use every step.

Genes:
rpoB (TPEGAU_0241): DNA-directed RNA polymerase subunit beta [K03043; EC 2.7.7.6]
rpoC (TPEGAU_0242): DNA-directed RNA polymerase subunit beta prime [K03046; EC 2.7.7.6]
rpoA (TPEGAU_0212): DNA-directed RNA polymerase subunit alpha [K03040; EC 2.7.7.6]
rpoZ (TPEGAU_0701): putative DNA-directed RNA polymerase subunit omega [K03060; EC 2.7.7.6]

Name of this pathway: RNA polymerase - Treponema pallidum subsp. pertenue Gauthier
KEGG pathway tpg03020
Class: Genetic Information Processing > Transcription
